Peptidoglycan biosynthesis in Liquorilactobacillus mali
Subsystem of Lactobacillus mali strain ATCC 27304 (Tjmoutinho/Lactobacillus), a genome-scale metabolic model of Liquorilactobacillus mali. It holds 7 reactions and 7 genes.
The model file names no subsystems; reactions are grouped by the subsystem or pathway that their identifiers have in BiGG, VMH, KEGG or MetaCyc, so a group may be only a fragment of its pathway.

- ATP + L-Lysine + UDP-N-acetylmuramoyl-L-alanyl-D-glutamate <-> ADP + Phosphate + H+ + UDP-N-acetylmuramoyl-L-alanyl-D-glutamyl-L-lysine in the cytosol. UDP-N-acetylmuramoyl-L-alanyl-D-glutamate:L-lysine gamma-ligase (ADP-forming) (EC 6.3.2.7), encoded by 1618_._3_._peg_._1588 or 1618_._3_._peg_._66.
- H2O + Bactoprenyl diphosphate -> Phosphate + 2 H+ + Undecaprenylphosphate in the cytosol. Undecaprenyl-diphosphate phosphohydrolase (EC 3.6.1.27), encoded by 1618_._3_._peg_._1331.
- Undecaprenylphosphate + UDPMurAc(oyl-L-Ala-D-gamma-Glu-L-Lys-D-Ala-D-Ala) <-> UMP + MurAc(oyl-L-Ala-D-gamma-Glu-L-Lys-D-Ala-D-Ala)-diphospho- undecaprenol in the cytosol. UDPMurAc(oyl-L-Ala-D-gamma-Glu-L-Lys-D-Ala-D-Ala):undecaprenyl-phosphate phospho-N-acetylmuramoyl-pentapeptide-transferase (EC 2.7.8.13), encoded by 1618_._3_._peg_._115.
- Undecaprenylphosphate + UDP-N-acetylmuramoyl-L-alanyl-D-glutamyl-6-carboxy-L-lysyl-D-alanyl- D-alanine <-> UMP + Undecaprenyl-diphospho-N-acetylmuramoyl-L-alanyl-D-glutamyl-meso-2-6-diaminopimeloyl-D-alanyl-D-alanine in the cytosol. UDP-N-acetylmuramoyl-L-alanyl-gamma-D-glutamyl-meso-2,6-diaminopimeloyl-D-alanyl-D-alanine:undecaprenyl-phosphate phospho-N-acetylmuramoyl-pentapeptide-transferase (EC 2.7.8.13), encoded by 1618_._3_._peg_._115.
- UDP-N-acetylglucosamine + Undecaprenyl-diphospho-N-acetylmuramoyl-L-alanyl-D-glutamyl-meso-2-6-diaminopimeloyl-D-alanyl-D-alanine <-> UDP + Undecaprenyl-diphospho-N-acetylmuramoyl--N-acetylglucosamine-L-ala-D-glu-meso-2-6-diaminopimeloyl-D-ala-D-ala in the cytosol. UDP-N-acetyl-D-glucosamine:undecaprenyl-diphospho-N-acetylmuramoyl-L-alanyl-gamma-D-glutamyl-meso-2,6-diaminopimeloyl-D-alanyl-D-alanine 4-beta-N-acetylglucosaminlytransferase (EC 2.4.1.227), encoded by 1618_._3_._peg_._117.
- UDP-N-acetylglucosamine + MurAc(oyl-L-Ala-D-gamma-Glu-L-Lys-D-Ala-D-Ala)-diphospho- undecaprenol <-> UDP + Undecaprenyl-diphospho-N-acetylmuramoyl-(N-acetylglucosamine)-L-alanyl-gamma-D-glutamyl-L-lysyl-D-alanyl-D-alanine in the cytosol. UDP-N-acetyl-D-glucosamine:N-acetyl-alpha-D-muramyl(oyl-L-Ala-gamma-D-Glu-L-Lys-D-Ala-D-Ala)-diphosphoundecaprenol 4-beta-N-acetylglucosaminlytransferase (EC 2.4.1.227), encoded by 1618_._3_._peg_._117.
- ATP + NH3 + Undecaprenyl-diphospho-N-acetylmuramoyl-(N-acetylglucosamine)-L-alanyl-gamma-D-glutamyl-L-lysyl-D-alanyl-D-alanine -> ADP + Phosphate + H+ + Undecaprenyl-diphospho-N-acetylmuramoyl-(N-acetylglucosamine)-L-alanyl-D-isoglutaminyl-L-lysyl-D-alanyl-D-alanine in the cytosol. Undecaprenyl-diphospho-N-acetylmuramoyl-(N-acetylglucosamine)-L-alanyl-gamma-D-glutamyl-L-lysyl-D-alanyl-D-alanine:ammonia ligase (ADP-forming) (EC 6.3.5.-), encoded by 1618_._3_._peg_._2337 or 1618_._3_._peg_._75.

Genes: 1618_._3_._peg_._117, 1618_._3_._peg_._115, 1618_._3_._peg_._1588, 1618_._3_._peg_._66, 1618_._3_._peg_._2337, 1618_._3_._peg_._75, 1618_._3_._peg_._1331